Microbial metabolism in diverse environments - Aphidius gifuensis
KEGG pathway agif01120
Organism: Aphidius gifuensis (Eukaryotes > Animals > Insects > Hymenoptera)
Derived from the reference map by orthology, which does not show that the pathway is active here.
Class: Pathway map

## Pentose phosphate pathway (Pentose phosphate cycle) (module M00004, complete in this genome)
1. beta-D-Glucose 6-phosphate <=> D-Glucono-1,5-lactone 6-phosphate. beta-D-Glucose 6-phosphate + NADP+ <=> D-Glucono-1,5-lactone 6-phosphate + NADPH + H+ (R02736, EC 1.1.1.363, 1.1.1.49). Catalysed by glucose-6-phosphate 1-dehydrogenase: Zw (122851536). Alternatively: beta-D-Glucose 6-phosphate + NAD+ <=> D-Glucono-1,5-lactone 6-phosphate + NADH + H+ (R10907, EC 1.1.1.363). Catalysed by glucose-6-phosphate 1-dehydrogenase: Zw.
2. D-Glucono-1,5-lactone 6-phosphate <=> 6-Phospho-D-gluconate. D-Glucono-1,5-lactone 6-phosphate + H2O <=> 6-Phospho-D-gluconate (R02035, EC 3.1.1.31). Catalysed by 6-phosphogluconolactonase: Pgls (122856874).
3. 6-Phospho-D-gluconate <=> D-Ribulose 5-phosphate. 6-Phospho-D-gluconate + NADP+ <=> D-Ribulose 5-phosphate + CO2 + NADPH + H+ (R01528, EC 1.1.1.44). Catalysed by 6-phosphogluconate dehydrogenase: Pgd (122859242). Alternatively: 6-Phospho-D-gluconate + NAD+ <=> D-Ribulose 5-phosphate + CO2 + NADH + H+ (R10221, EC 1.1.1.343). Catalysed by 6-phosphogluconate dehydrogenase: Pgd.
4. D-Ribulose 5-phosphate <=> D-Xylulose 5-phosphate (R01529, EC 5.1.3.1). Catalysed by ribulose-phosphate 3-epimerase: Rpe (122858925).
5. From the product of step 3: D-Ribulose 5-phosphate <=> D-Ribose 5-phosphate. D-Ribose 5-phosphate <=> D-Ribulose 5-phosphate (R01056, EC 5.3.1.6). Catalysed by ribose 5-phosphate isomerase A: Rpi (122848872).
6. D-Ribose 5-phosphate + D-Xylulose 5-phosphate <=> Sedoheptulose 7-phosphate + D-Glyceraldehyde 3-phosphate. Sedoheptulose 7-phosphate + D-Glyceraldehyde 3-phosphate <=> D-Ribose 5-phosphate + D-Xylulose 5-phosphate (R01641, EC 2.2.1.1). Catalysed by transketolase: 122857854.
7. Sedoheptulose 7-phosphate + D-Glyceraldehyde 3-phosphate <=> D-Erythrose 4-phosphate + D-Fructose 6-phosphate (R08575, EC 2.2.1.2). Catalysed by transaldolase: Taldo (122859509).
8. D-Erythrose 4-phosphate + D-Xylulose 5-phosphate <=> D-Fructose 6-phosphate + D-Glyceraldehyde 3-phosphate. D-Fructose 6-phosphate + D-Glyceraldehyde 3-phosphate <=> D-Erythrose 4-phosphate + D-Xylulose 5-phosphate (R01067, EC 2.2.1.1). Catalysed by transketolase: 122857854.
9. D-Fructose 6-phosphate <=> alpha-D-Glucose 6-phosphate. alpha-D-Glucose 6-phosphate <=> D-Fructose 6-phosphate (R13199, EC 5.3.1.9). Catalysed by glucose-6-phosphate isomerase: Pgi (122858321).
10. alpha-D-Glucose 6-phosphate <=> beta-D-Glucose 6-phosphate (R02739, EC 5.1.3.15, 5.3.1.9). Catalysed by glucose-6-phosphate 1-epimerase: 122852649, 122852663; glucose-6-phosphate isomerase: Pgi.

## Reductive pentose phosphate cycle (Calvin cycle) (module M00165, partly present)
1. CO2 + D-Ribulose 1,5-bisphosphate <=> 3-Phospho-D-glycerate. Reaction R00024. No gene is listed for this step.
2. 3-Phospho-D-glycerate <=> 3-Phospho-D-glyceroyl phosphate. ATP + 3-Phospho-D-glycerate <=> ADP + 3-Phospho-D-glyceroyl phosphate (R01512, EC 2.7.2.3). Catalysed by phosphoglycerate kinase: Pgk (122848719).
3. 3-Phospho-D-glyceroyl phosphate <=> D-Glyceraldehyde 3-phosphate. D-Glyceraldehyde 3-phosphate + Orthophosphate + NAD+ <=> 3-Phospho-D-glyceroyl phosphate + NADH + H+ (R01061, EC 1.2.1.12). Catalysed by glyceraldehyde 3-phosphate dehydrogenase (phosphorylating): 122855307.
4. D-Glyceraldehyde 3-phosphate <=> Glycerone phosphate (R01015, EC 5.3.1.1). Catalysed by triosephosphate isomerase (TIM): Tpi (122848446).
5. D-Glyceraldehyde 3-phosphate + Glycerone phosphate <=> D-Fructose 1,6-bisphosphate. D-Fructose 1,6-bisphosphate <=> Glycerone phosphate + D-Glyceraldehyde 3-phosphate (R01068, EC 4.1.2.13). Catalysed by fructose-bisphosphate aldolase, class I: 122851881, 122851882.
6. D-Fructose 1,6-bisphosphate <=> D-Fructose 6-phosphate. D-Fructose 1,6-bisphosphate + H2O <=> D-Fructose 6-phosphate + Orthophosphate (R00762, EC 3.1.3.11). Catalysed by fructose-1,6-bisphosphatase I: fbp (122848904).
7. D-Fructose 6-phosphate + D-Glyceraldehyde 3-phosphate <=> D-Erythrose 4-phosphate + D-Xylulose 5-phosphate. Reaction R01067 (122857854), as in step 8 of module M00004.
8. D-Erythrose 4-phosphate + Glycerone phosphate <=> Sedoheptulose 1,7-bisphosphate. Sedoheptulose 1,7-bisphosphate <=> Glycerone phosphate + D-Erythrose 4-phosphate (R01829, EC 4.1.2.13). Catalysed by fructose-bisphosphate aldolase, class I: 122851881, 122851882.
9. From the product of step 7: D-Erythrose 4-phosphate + D-Fructose 6-phosphate <=> Sedoheptulose 7-phosphate + D-Glyceraldehyde 3-phosphate. Reaction R08575 (Taldo), as in step 7 of module M00004.
10. From the product of step 8: Sedoheptulose 1,7-bisphosphate <=> Sedoheptulose 7-phosphate. Reaction R01845. No gene is listed for this step.
11. Sedoheptulose 7-phosphate + D-Glyceraldehyde 3-phosphate <=> D-Ribose 5-phosphate + D-Xylulose 5-phosphate. Reaction R01641 (122857854), as in step 6 of module M00004.
12. D-Ribose 5-phosphate <=> D-Ribulose 5-phosphate. Reaction R01056 (Rpi), as in step 5 of module M00004.
13. From the product of step 11: D-Xylulose 5-phosphate <=> D-Ribulose 5-phosphate. Reaction R01529 (Rpe), as in step 4 of module M00004.
14. D-Ribulose 5-phosphate <=> D-Ribulose 1,5-bisphosphate. Reaction R01523. No gene is listed for this step.

## Further reactions
* Acetyl-CoA <=> Malonyl-CoA. ATP + Acetyl-CoA + HCO3- <=> ADP + Orthophosphate + Malonyl-CoA (R00742, EC 6.4.1.2). Catalysed by acetyl-CoA carboxylase / biotin carboxylase 1: ACC (122858755).
* 3-Hydroxypropionyl-CoA <=> Propenoyl-CoA. 3-Hydroxypropionyl-CoA <=> Propenoyl-CoA + H2O (R03045, EC 4.2.1.17). Catalysed by enoyl-CoA hydratase: Echs1 (122858818); enoyl-CoA hydratase / long-chain 3-hydroxyacyl-CoA dehydrogenase: Mtpalpha (122860743).
* Succinate <=> Fumarate. Quinone + Succinate <=> Hydroquinone + Fumarate (R02164, EC 1.3.5.1). Catalysed by succinate dehydrogenase (ubiquinone) flavoprotein subunit: SdhA (122860566), 122860567; succinate dehydrogenase (ubiquinone) iron-sulfur subunit: SdhB (122848439), 122848933; succinate dehydrogenase (ubiquinone) cytochrome b560 subunit: 122859564; succinate dehydrogenase (ubiquinone) membrane anchor subunit: SdhD (122860359).
* Fumarate <=> (S)-Malate. (S)-Malate <=> Fumarate + H2O (R01082, EC 4.2.1.2). Catalysed by fumarate hydratase, class II: 122847578.
* Crotonoyl-CoA <=> (S)-3-Hydroxybutanoyl-CoA. (S)-3-Hydroxybutanoyl-CoA <=> Crotonoyl-CoA + H2O (R03026, EC 4.2.1.17). Catalysed by enoyl-CoA hydratase: Echs1; enoyl-CoA hydratase / long-chain 3-hydroxyacyl-CoA dehydrogenase: Mtpalpha.
* Acetoacetyl-CoA <=> Acetyl-CoA. 2 Acetyl-CoA <=> CoA + Acetoacetyl-CoA (R00238, EC 2.3.1.9). Catalysed by acetyl-CoA C-acetyltransferase: Acat1 (122852581), Acat2 (122857721).
* Pyruvate <=> Oxaloacetate. ATP + Pyruvate + HCO3- <=> ADP + Orthophosphate + Oxaloacetate (R00344, EC 6.4.1.1). Catalysed by pyruvate carboxylase: PCB (122854620).
* Oxaloacetate <=> (S)-Malate. (S)-Malate + NAD+ <=> Oxaloacetate + NADH + H+ (R00342, EC 1.1.1.37). Catalysed by malate dehydrogenase: Mdh1 (122852345); malate dehydrogenase: 122848299, 122853036.
* 2-Oxoglutarate <=> Isocitrate. Isocitrate + NADP+ <=> 2-Oxoglutarate + CO2 + NADPH + H+ (R00267, EC 1.1.1.42). Catalysed by isocitrate dehydrogenase: Idh (122853146).
* Isocitrate <=> cis-Aconitate. Isocitrate <=> cis-Aconitate + H2O (R01900, EC 4.2.1.3). Catalysed by aconitate hydratase: 122849010, 122860919.
* cis-Aconitate <=> Citrate. Citrate <=> cis-Aconitate + H2O (R01325, EC 4.2.1.3). Catalysed by aconitate hydratase: 122849010, 122860919.
* Citrate <=> Acetyl-CoA. ATP + Citrate + CoA <=> ADP + Orthophosphate + Acetyl-CoA + Oxaloacetate (R00352, EC 2.3.3.8). Catalysed by ATP citrate (pro-S)-lyase: ATPCL (122849959), 122850348.
* Oxaloacetate + Acetyl-CoA <=> Citrate. Citrate + CoA <=> Acetyl-CoA + H2O + Oxaloacetate (R00351, EC 2.3.3.1). Catalysed by citrate synthase: kdn (122859243).
* Isocitrate <=> Oxalosuccinate. Isocitrate + NADP+ <=> Oxalosuccinate + NADPH + H+ (R01899, EC 1.1.1.42). Catalysed by isocitrate dehydrogenase: Idh.
* Oxalosuccinate <=> 2-Oxoglutarate. Oxalosuccinate <=> 2-Oxoglutarate + CO2 (R00268, EC 1.1.1.42). Catalysed by isocitrate dehydrogenase: Idh.
* 2-Oxoglutarate <=> L-Glutamate. L-Glutamate + NADP+ + H2O <=> 2-Oxoglutarate + Ammonia + NADPH + H+ (R00248, EC 1.4.1.3). Catalysed by glutamate dehydrogenase (NAD(P)+): Gdh (122849506).
* Glutaryl-CoA <=> Crotonoyl-CoA. Glutaryl-CoA + Electron-transferring flavoprotein <=> Crotonoyl-CoA + Reduced electron-transferring flavoprotein + CO2 (R02488, EC 1.3.8.6). Catalysed by glutaryl-CoA dehydrogenase: 122855667.
* L-2-Aminoadipate <=> 2-Oxoadipate. L-2-Aminoadipate + 2-Oxoglutarate <=> 2-Oxoadipate + L-Glutamate (R01939, EC 2.6.1.39). Catalysed by kynurenine/2-aminoadipate aminotransferase: 122853423.
* Glycine <=> L-Serine. 5,10-Methylenetetrahydrofolate + Glycine + H2O <=> Tetrahydrofolate + L-Serine (R00945, EC 2.1.2.1). Catalysed by glycine hydroxymethyltransferase: Shmt (122851585).
* L-Serine <=> Hydroxypyruvate. L-Serine + Glyoxylate <=> Hydroxypyruvate + Glycine (R00588, EC 2.6.1.45). Catalysed by alanine-glyoxylate transaminase / serine-glyoxylate transaminase / serine-pyruvate transaminase: Agxt (122857247).
* Hydroxypyruvate <=> D-Glycerate. D-Glycerate + NAD+ <=> Hydroxypyruvate + NADH + H+ (R01388, EC 1.1.1.81). Catalysed by glyoxylate/hydroxypyruvate reductase: 122849679.
* D-Glycerate <=> 2-Phospho-D-glycerate. D-Glycerate + ATP <=> 2-Phospho-D-glycerate + ADP (R08572, EC 2.7.1.165). Catalysed by glycerate 2-kinase: 122849724.
* 2-Phospho-D-glycerate <=> Phosphoenolpyruvate. 2-Phospho-D-glycerate <=> Phosphoenolpyruvate + H2O (R00658, EC 4.2.1.11). Catalysed by enolase 1/2/3: 122848266, 122856822.
* 5-Carboxy-2-pentenoyl-CoA <=> (3S)-3-Hydroxyadipyl-CoA. 5-Carboxy-2-pentenoyl-CoA + H2O <=> (3S)-3-Hydroxyadipyl-CoA (R06942, EC 4.2.1.17). Catalysed by enoyl-CoA hydratase: Echs1; enoyl-CoA hydratase / long-chain 3-hydroxyacyl-CoA dehydrogenase: Mtpalpha.
* Oxaloacetate <=> L-Aspartate. L-Aspartate + 2-Oxoglutarate <=> Oxaloacetate + L-Glutamate (R00355, EC 2.6.1.1). Catalysed by aspartate aminotransferase, cytoplasmic: Got1 (122849726); aspartate aminotransferase, mitochondrial: Got2 (122860571).
* Pyruvate <=> L-Alanine. L-Alanine + 2-Oxoglutarate <=> Pyruvate + L-Glutamate (R00258, EC 2.6.1.2). Catalysed by alanine transaminase: 122851657.
* Acetate <=> Acetyl-CoA. ATP + Acetate + CoA <=> AMP + Diphosphate + Acetyl-CoA (R00235, EC 6.2.1.1). Catalysed by acetyl-CoA synthetase: AcCoAS (122856771).
* Formate + Tetrahydrofolate <=> 10-Formyltetrahydrofolate. Tetrahydrofolate + Formate + ATP <=> ADP + Orthophosphate + 10-Formyltetrahydrofolate (R00943, EC 6.3.4.3). Catalysed by methylenetetrahydrofolate dehydrogenase (NADP+) / methenyltetrahydrofolate cyclohydrolase / formyltetrahydrofolate synthetase: pug (122855822).
* 10-Formyltetrahydrofolate <=> 5,10-Methenyltetrahydrofolate. 5,10-Methenyltetrahydrofolate + H2O <=> 10-Formyltetrahydrofolate + H+ (R01655, EC 3.5.4.9). Catalysed by methylenetetrahydrofolate dehydrogenase (NADP+) / methenyltetrahydrofolate cyclohydrolase / formyltetrahydrofolate synthetase: pug.
* 5,10-Methenyltetrahydrofolate <=> 5,10-Methylenetetrahydrofolate. 5,10-Methylenetetrahydrofolate + NADP+ <=> 5,10-Methenyltetrahydrofolate + NADPH (R01220, EC 1.5.1.5). Catalysed by methylenetetrahydrofolate dehydrogenase (NADP+) / methenyltetrahydrofolate cyclohydrolase / formyltetrahydrofolate synthetase: pug.
* (2R)-3-Sulfolactate <=> 3-Sulfopyruvate. (2R)-3-Sulfolactate + NAD+ <=> 3-Sulfopyruvate + NADH + H+ (R07136, EC 1.1.1.37). Catalysed by malate dehydrogenase: Mdh1; malate dehydrogenase: 122848299, 122853036.
* 3-Oxopropanoate <=> Acetyl-CoA. 3-Oxopropanoate + CoA + NAD+ <=> Acetyl-CoA + CO2 + NADH + H+ (R00705, EC 1.2.1.18, 1.2.1.27). Catalysed by malonate-semialdehyde dehydrogenase (acetylating) / methylmalonate-semialdehyde dehydrogenase: 122854611.
* 3-Oxopropanoate <=> Acetyl-CoA. 3-Oxopropanoate + CoA + NADP+ <=> Acetyl-CoA + CO2 + NADPH + H+ (R00706, EC 1.2.1.18). Catalysed by malonate-semialdehyde dehydrogenase (acetylating) / methylmalonate-semialdehyde dehydrogenase: 122854611.
* D-Fructose 6-phosphate <=> D-Fructose 1,6-bisphosphate. ATP + D-Fructose 6-phosphate <=> ADP + D-Fructose 1,6-bisphosphate (R00756, EC 2.7.1.11). Catalysed by 6-phosphofructokinase 1: Pfk (122860758).
* (S)-Malate <=> Pyruvate + CO2. (S)-Malate + NADP+ <=> Pyruvate + CO2 + NADPH + H+ (R00216, EC 1.1.1.40). Catalysed by malate dehydrogenase (oxaloacetate-decarboxylating)(NADP+): Men-b (122848546), 122852426.
* Sulfate <=> Adenylyl sulfate. ATP + Sulfate <=> Diphosphate + Adenylyl sulfate (R00529, EC 2.7.7.4). Catalysed by 3'-phosphoadenosine 5'-phosphosulfate synthase: Papss (122860408).
* Adenylyl sulfate <=> 3'-Phosphoadenylyl sulfate. ATP + Adenylyl sulfate <=> ADP + 3'-Phosphoadenylyl sulfate (R00509, EC 2.7.1.25). Catalysed by 3'-phosphoadenosine 5'-phosphosulfate synthase: Papss.
* Acetaldehyde <=> Acetate. Acetaldehyde + NAD+ + H2O <=> Acetate + NADH + H+ (R00710, EC 1.2.1.3). Catalysed by aldehyde dehydrogenase (NAD+): 122855634, 122855635, Aldh (122859594); aldehyde dehydrogenase family 7 member A1: Aldh7A1 (122857298).
* Acetaldehyde <=> Acetate. Acetaldehyde + NADP+ + H2O <=> Acetate + NADPH + H+ (R00711, EC 1.2.1.5). Catalysed by aldehyde dehydrogenase (NAD(P)+): Aldh-III (122851116).
* Glycolate <=> Glyoxylate. Glycolate + NADP+ <=> Glyoxylate + NADPH + H+ (R00465, EC 1.1.1.79). Catalysed by glyoxylate/hydroxypyruvate reductase: 122849679.
* Glycolate <=> Glyoxylate. Glycolate + Oxygen <=> Glyoxylate + Hydrogen peroxide (R00475, EC 1.1.3.15). Catalysed by (S)-2-hydroxy-acid oxidase: Hao (122854515).
* 3-Hydroxypropanoate <=> 3-Oxopropanoate. 3-Hydroxypropanoate + NAD+ <=> 3-Oxopropanoate + NADH + H+ (R01608, EC 1.1.1.59). Catalysed by 3-hydroxyisobutyrate/3-hydroxypropionate dehydrogenase: 122860703.
* Succinate <=> Succinyl-CoA. ITP + Succinate + CoA <=> IDP + Orthophosphate + Succinyl-CoA (R00727, EC 6.2.1.4). Catalysed by succinyl-CoA synthetase alpha subunit: Scsalpha1 (122854329); succinyl-CoA synthetase beta subunit: ScsbetaG (122857659).
* Pyruvate <=> Phosphoenolpyruvate. ATP + Pyruvate <=> ADP + Phosphoenolpyruvate (R00200, EC 2.7.1.40). Catalysed by pyruvate kinase: 122855755.
* Pyruvate <=> Acetyl-CoA. Pyruvate + CoA + NAD+ <=> Acetyl-CoA + CO2 + NADH + H+ (R00209, EC 1.2.1.104). Catalysed by pyruvate dehydrogenase E1 component subunit alpha: 122854488; pyruvate dehydrogenase E1 component subunit beta: Pdhb (122857826); dihydrolipoyl dehydrogenase: 122848703, 122860045; pyruvate dehydrogenase E2 component (dihydrolipoyllysine-residue acetyltransferase): 122855471, muc (122858113).
* Succinate semialdehyde <=> Succinate. Succinate semialdehyde + NAD+ + H2O <=> Succinate + NADH + H+ (R00713, EC 1.2.1.24). Catalysed by succinate-semialdehyde dehydrogenase: Ssadh (122860145).
* Oxaloacetate <=> Phosphoenolpyruvate. GTP + Oxaloacetate <=> GDP + Phosphoenolpyruvate + CO2 (R00431, EC 4.1.1.32). Catalysed by phosphoenolpyruvate carboxykinase (GTP): 122856766.
* Oxaloacetate <=> Phosphoenolpyruvate. ITP + Oxaloacetate <=> IDP + Phosphoenolpyruvate + CO2 (R00726, EC 4.1.1.32). Catalysed by phosphoenolpyruvate carboxykinase (GTP): 122856766.
* L-Glutamate <=> L-Glutamine. 2 L-Glutamate + NAD+ <=> L-Glutamine + 2-Oxoglutarate + NADH + H+ (R00093, EC 1.4.1.14). Catalysed by glutamate synthase (NADH): 122853354.
* L-Glutamate <=> 2-Oxoglutarate. L-Glutamate + NAD+ + H2O <=> 2-Oxoglutarate + Ammonia + NADH + H+ (R00243, EC 1.4.1.3). Catalysed by glutamate dehydrogenase (NAD(P)+): Gdh.
* 2-Oxoglutarate <=> Succinyl-CoA. 2-Oxoglutarate + CoA + NAD+ <=> Succinyl-CoA + CO2 + NADH + H+ (R08549, EC 1.2.1.105). Catalysed by 2-oxoglutarate dehydrogenase E1 component: Nc73EF (122848057), 122861171; dihydrolipoyl dehydrogenase: 122848703, 122860045; 2-oxoglutarate dehydrogenase E2 component (dihydrolipoamide succinyltransferase): 122854781.
* L-Glutamate <=> 4-Aminobutanoate. L-Glutamate <=> 4-Aminobutanoate + CO2 (R00261, EC 4.1.1.15). Catalysed by glutamate decarboxylase: Gad1 (122852050).
* 4-Aminobutanoate <=> Succinate semialdehyde. 4-Aminobutanoate + 2-Oxoglutarate <=> Succinate semialdehyde + L-Glutamate (R01648, EC 2.6.1.19). Catalysed by 4-aminobutyrate aminotransferase / (S)-3-amino-2-methylpropionate transaminase: 122857379.
* L-Glutamate <=> L-Glutamyl-tRNA(Glu). tRNA(Glu) + L-Glutamate + ATP <=> L-Glutamyl-tRNA(Glu) + Diphosphate + AMP (R05578, EC 6.1.1.17). Catalysed by glutamyl-tRNA synthetase: GluRS-m (122852802); bifunctional glutamyl/prolyl-tRNA synthetase: GluProRS (122858439), 122858443.
* 5-Aminolevulinate <=> Porphobilinogen. 2 5-Aminolevulinate <=> Porphobilinogen + 2 H2O (R00036, EC 4.2.1.24). Catalysed by porphobilinogen synthase: Pbgs (122857196).
* Porphobilinogen <=> Hydroxymethylbilane. 4 Porphobilinogen + H2O <=> Hydroxymethylbilane + 4 Ammonia (R00084, EC 2.5.1.61). Catalysed by hydroxymethylbilane synthase: l(3)02640 (122857661).
* Hydroxymethylbilane <=> Uroporphyrinogen III. Hydroxymethylbilane <=> Uroporphyrinogen III + H2O (R03165, EC 4.2.1.75). Catalysed by uroporphyrinogen-III synthase: Uros1 (122857966).
* Isocitrate <=> 2-Oxoglutarate. Isocitrate + NAD+ <=> 2-Oxoglutarate + CO2 + NADH + H+ (R00709, EC 1.1.1.41). Catalysed by isocitrate dehydrogenase (NAD+): Idh3b (122849026), Idh3a (122851236), Idh3g (122859121).
* 3-Phospho-D-glycerate <=> 3-Phosphonooxypyruvate. 3-Phospho-D-glycerate + NAD+ <=> 3-Phosphonooxypyruvate + NADH + H+ (R01513, EC 1.1.1.95). Catalysed by D-3-phosphoglycerate dehydrogenase / 2-oxoglutarate reductase: 122859173.
* D-Ribose 5-phosphate <=> 5-Phospho-alpha-D-ribose 1-diphosphate. ATP + D-Ribose 5-phosphate <=> AMP + 5-Phospho-alpha-D-ribose 1-diphosphate (R01049, EC 2.7.6.1). Catalysed by ribose-phosphate pyrophosphokinase: Prps (122856639).
* L-2-Aminoadipate 6-semialdehyde <=> L-2-Aminoadipate. L-2-Aminoadipate 6-semialdehyde + NAD+ + H2O <=> L-2-Aminoadipate + NADH + H+ (R03102, EC 1.2.1.31). Catalysed by aldehyde dehydrogenase family 7 member A1: Aldh7A1.
* L-2-Aminoadipate 6-semialdehyde <=> L-2-Aminoadipate. L-2-Aminoadipate 6-semialdehyde + NADP+ + H2O <=> L-2-Aminoadipate + NADPH + H+ (R03103, EC 1.2.1.31). Catalysed by aldehyde dehydrogenase family 7 member A1: Aldh7A1.
* L-Serine <=> 5,10-Methylenetetrahydromethanopterin. L-Serine + 5,6,7,8-Tetrahydromethanopterin <=> 5,10-Methylenetetrahydromethanopterin + Glycine + H2O (R09099, EC 2.1.2.1). Catalysed by glycine hydroxymethyltransferase: Shmt.
* 2-Phospho-D-glycerate <=> 3-Phospho-D-glycerate (R01518, EC 5.4.2.11). Catalysed by 2,3-bisphosphoglycerate-dependent phosphoglycerate mutase: Pglym78 (122854217).
* alpha-D-Glucose 6-phosphate <=> beta-D-Fructose 6-phosphate (R02740, EC 5.3.1.9). Catalysed by glucose-6-phosphate isomerase: Pgi.
* Homogentisate <=> 4-Maleylacetoacetate. Homogentisate + Oxygen <=> 4-Maleylacetoacetate (R02519, EC 1.13.11.5). Catalysed by homogentisate 1,2-dioxygenase: hgo (122855000).
* 4-Maleylacetoacetate <=> 4-Fumarylacetoacetate (R03181, EC 5.2.1.2). Catalysed by maleylacetoacetate isomerase: 122855952.
* S-(Hydroxymethyl)glutathione <=> S-Formylglutathione. S-(Hydroxymethyl)glutathione + NAD+ <=> S-Formylglutathione + NADH + H+ (R06983, EC 1.1.1.284). Catalysed by S-(hydroxymethyl)glutathione dehydrogenase / alcohol dehydrogenase: Fdh (122854477).
* S-Formylglutathione <=> Formate. S-Formylglutathione + H2O <=> Formate + Glutathione (R00527, EC 3.1.2.12). Catalysed by S-formylglutathione hydrolase: 122847667.
* Xanthine <=> Urate. Xanthine + NAD+ + H2O <=> Urate + NADH + H+ (R02103, EC 1.17.1.4). Catalysed by xanthine dehydrogenase/oxidase: ry (122851194).
* Urate <=> 5-Hydroxyisourate. Urate + Oxygen + H2O <=> 5-Hydroxyisourate + Hydrogen peroxide (R02106, EC 1.7.3.3). Catalysed by urate oxidase: 122851816.
* 5-Hydroxyisourate <=> 5-Hydroxy-2-oxo-4-ureido-2,5-dihydro-1H-imidazole-5-carboxylate. 5-Hydroxyisourate + H2O <=> 5-Hydroxy-2-oxo-4-ureido-2,5-dihydro-1H-imidazole-5-carboxylate (R06601, EC 3.5.2.17). Catalysed by 5-hydroxyisourate hydrolase: 122856895.
* (S)-Allantoin <=> Allantoate. (S)-Allantoin + H2O <=> Allantoate (R02425, EC 3.5.2.5). Catalysed by allantoinase: 122857305.
* Allantoate <=> (S)-Ureidoglycolate + Urea. Allantoate + H2O <=> (S)-Ureidoglycolate + Urea (R02422, EC 3.5.3.4). Catalysed by allantoicase: 122853135.
* Ammonia <=> L-Glutamine. ATP + L-Glutamate + Ammonia <=> ADP + Orthophosphate + L-Glutamine (R00253, EC 6.3.1.2). Catalysed by glutamine synthetase: Gs2 (122859415).
* 1,3,7-Trimethyluric acid <=> 3,6,8-Trimethylallantoin. 1,3,7-Trimethyluric acid + Oxygen + 2 H2O <=> 3,6,8-Trimethylallantoin + CO2 + Hydrogen peroxide (R07981, EC 1.7.3.3). Catalysed by urate oxidase: 122851816.
* 3'-Phosphoadenylyl sulfate <=> Adenylyl sulfate. 3'-Phosphoadenylyl sulfate + H2O <=> Adenylyl sulfate + Orthophosphate (R00508, EC 3.1.3.7). Catalysed by 3'(2'), 5'-bisphosphate nucleotidase: 122854494; Golgi-resident PAP phosphatase: 122850708.
* Hydrogen sulfide <=> S-Sulfanylglutathione. Hydrogen sulfide + Glutathione + Quinone <=> S-Sulfanylglutathione + Hydroquinone (R11929, EC 1.8.5.8). Catalysed by eukaryotic sulfide quinone oxidoreductase: Sqor (122847398).
* S-Sulfanylglutathione <=> Sulfite. S-Sulfanylglutathione + Oxygen + H2O <=> Glutathione + Sulfite (R08678, EC 1.13.11.18). Catalysed by sulfur dioxygenase: 122853218.
* Methanethiol <=> Hydrogen sulfide. Methanethiol + Oxygen + H2O <=> Hydrogen sulfide + Formaldehyde + Hydrogen peroxide (R01851, EC 1.8.3.4). Catalysed by methanethiol oxidase: 122852604.
* D-Glucose 1-phosphate <=> UDP-glucose. UTP + D-Glucose 1-phosphate <=> Diphosphate + UDP-glucose (R00289, EC 2.7.7.9). Catalysed by UTP--glucose-1-phosphate uridylyltransferase: UGP (122859413).
* UDP-glucose <=> UDP-glucuronate. UDP-glucose + H2O + 2 NAD+ <=> UDP-glucuronate + 2 NADH + 2 H+ (R00286, EC 1.1.1.22). Catalysed by UDPglucose 6-dehydrogenase: sgl (122860338).
* O-Phospho-L-serine <=> L-Serine. O-Phospho-L-serine + H2O <=> L-Serine + Orthophosphate (R00582, EC 3.1.3.3). Catalysed by phosphoserine phosphatase: aay (122857232).
* Ethanol <=> Acetaldehyde. Ethanol + NADP+ <=> Acetaldehyde + NADPH + H+ (R00746, EC 1.1.1.2). Catalysed by alcohol dehydrogenase (NADP+): 122852344, 122855720.
* Ethanol <=> Acetaldehyde. Ethanol + NAD+ <=> Acetaldehyde + NADH + H+ (R00754, EC 1.1.1.1). Catalysed by S-(hydroxymethyl)glutathione dehydrogenase / alcohol dehydrogenase: Fdh.
* D-Fructose <=> D-Fructose 1-phosphate. ATP + D-Fructose <=> ADP + D-Fructose 1-phosphate (R00866, EC 2.7.1.3). Catalysed by ketohexokinase: 122847542.
* D-Fructose 1-phosphate <=> Glycerone phosphate. D-Fructose 1-phosphate <=> Glycerone phosphate + D-Glyceraldehyde (R02568, EC 4.1.2.13). Catalysed by fructose-bisphosphate aldolase, class I: 122851881, 122851882.
* alpha-D-Glucose <=> beta-D-Glucose (R01602, EC 5.1.3.3). Catalysed by aldose 1-epimerase: 122853087, 122855636, 122858642.
* D-Glucono-1,5-lactone <=> D-Gluconic acid. D-Glucono-1,5-lactone + H2O <=> D-Gluconic acid (R01519, EC 3.1.1.17). Catalysed by gluconolactonase: 122852010, 122855390.
* beta-D-Glucose <=> beta-D-Glucose 6-phosphate. ATP + beta-D-Glucose <=> ADP + beta-D-Glucose 6-phosphate (R01600, EC 2.7.1.1). Catalysed by hexokinase: 122854463, Hex-A (122860981).
* beta-D-Glucose <=> beta-D-Glucose 6-phosphate. beta-D-Glucose + ADP <=> beta-D-Glucose 6-phosphate + AMP (R09086, EC 2.7.1.147). Catalysed by ADP-dependent glucokinase: 122852803.
* alpha-D-Glucose <=> alpha-D-Glucose 6-phosphate. ATP + alpha-D-Glucose <=> ADP + alpha-D-Glucose 6-phosphate (R01786, EC 2.7.1.1). Catalysed by hexokinase: 122854463, Hex-A.
* alpha-D-Glucose <=> alpha-D-Glucose 6-phosphate. alpha-D-Glucose + ADP <=> alpha-D-Glucose 6-phosphate + AMP (R09085, EC 2.7.1.147). Catalysed by ADP-dependent glucokinase: 122852803.
* D-Glucose 1-phosphate <=> alpha-D-Glucose 6-phosphate (R00959, EC 5.4.2.2). Catalysed by phosphoglucomutase: Pgm1 (122849174); phosphoglucomutase / phosphopentomutase: Pgm2a (122857910).
* Butanoyl-CoA <=> Crotonoyl-CoA. Butanoyl-CoA + FAD <=> FADH2 + Crotonoyl-CoA (R01175, EC 1.3.8.1). Catalysed by butyryl-CoA dehydrogenase: Arc42 (122848925).
* Benzoyl phosphate <=> Benzoate. Benzoyl phosphate + H2O <=> Benzoate + Orthophosphate (R01421, EC 3.6.1.7). Catalysed by acylphosphatase: 122858407, 122861231.
* Pyridoxamine <=> Pyridoxal. Pyridoxamine + H2O + Oxygen <=> Pyridoxal + Ammonia + Hydrogen peroxide (R01710, EC 1.4.3.5). Catalysed by pyridoxamine 5'-phosphate oxidase: 122851888, 122853941, 122855187.
* Pyridoxine <=> Pyridoxal. Pyridoxine + Oxygen <=> Pyridoxal + Hydrogen peroxide (R01711, EC 1.4.3.5). Catalysed by pyridoxamine 5'-phosphate oxidase: 122851888, 122853941, 122855187.
* L-Threonine <=> Glycine. L-Threonine <=> Glycine + Acetaldehyde (R00751, EC 4.1.2.48). Catalysed by threonine aldolase: 122860951.
* (S)-Lactate <=> Pyruvate. (S)-Lactate + NAD+ <=> Pyruvate + NADH + H+ (R00703, EC 1.1.1.27). Catalysed by L-lactate dehydrogenase: 122856724, 122856725, 122856726, 122856727.
* epsilon-Caprolactone <=> 6-Hydroxyhexanoic acid. epsilon-Caprolactone + H2O <=> 6-Hydroxyhexanoic acid (R03751, EC 3.1.1.17). Catalysed by gluconolactonase: 122852010, 122855390.
* 6-Hydroxyhexanoic acid <=> Adipate semialdehyde. 6-Hydroxyhexanoic acid + NADP+ <=> Adipate semialdehyde + NADPH + H+ (R05231, EC 1.1.1.2). Catalysed by alcohol dehydrogenase (NADP+): 122852344, 122855720.
* 3-Hydroxy-3-(4-methylpent-3-en-1-yl)glutaryl-CoA <=> 7-Methyl-3-oxo-6-octenoyl-CoA. 3-Hydroxy-3-(4-methylpent-3-en-1-yl)glutaryl-CoA <=> 7-Methyl-3-oxo-6-octenoyl-CoA + Acetate (R08090, EC 4.1.3.4). Catalysed by hydroxymethylglutaryl-CoA lyase: Hmgcl (122848042).
* O-Phospho-L-serine <=> 3-Phosphonooxypyruvate. O-Phospho-L-serine + 2-Oxoglutarate <=> 3-Phosphonooxypyruvate + L-Glutamate (R04173, EC 2.6.1.52). Catalysed by phosphoserine aminotransferase: 122855756.
* Chloroacetaldehyde <=> Chloroacetic acid. Chloroacetaldehyde + NAD+ + H2O <=> Chloroacetic acid + NADH + H+ (R05286, EC 1.2.1.3). Catalysed by aldehyde dehydrogenase (NAD+): 122855634, 122855635, Aldh.
* trans-3-Chloro-2-propene-1-ol <=> trans-3-Chloroallyl aldehyde. trans-3-Chloro-2-propene-1-ol + NAD+ <=> trans-3-Chloroallyl aldehyde + NADH + H+ (R05233, EC 1.1.1.1). Catalysed by S-(hydroxymethyl)glutathione dehydrogenase / alcohol dehydrogenase: Fdh.
* trans-3-Chloroallyl aldehyde <=> trans-3-Chloroacrylic acid. trans-3-Chloroallyl aldehyde + H2O <=> trans-3-Chloroacrylic acid + 2 H+ (R05237, EC 1.2.1.3). Catalysed by aldehyde dehydrogenase (NAD+): 122855634, 122855635, Aldh.
* cis-3-Chloro-2-propene-1-ol <=> cis-3-Chloroallyl aldehyde. cis-3-Chloro-2-propene-1-ol + NAD+ <=> cis-3-Chloroallyl aldehyde + NADH + H+ (R05234, EC 1.1.1.1). Catalysed by S-(hydroxymethyl)glutathione dehydrogenase / alcohol dehydrogenase: Fdh.
* cis-3-Chloroallyl aldehyde <=> cis-3-Chloroacrylic acid. cis-3-Chloroallyl aldehyde + H2O <=> cis-3-Chloroacrylic acid + 2 H+ (R05238, EC 1.2.1.3). Catalysed by aldehyde dehydrogenase (NAD+): 122855634, 122855635, Aldh.
* Phenylacetaldehyde <=> Phenylacetic acid. Phenylacetaldehyde + NAD+ + H2O <=> Phenylacetic acid + NADH + H+ (R02536, EC 1.2.1.5). Catalysed by aldehyde dehydrogenase (NAD(P)+): Aldh-III.
* Phenylacetaldehyde <=> Phenylacetic acid. Phenylacetaldehyde + NADP+ + H2O <=> Phenylacetic acid + NADPH + H+ (R02537, EC 1.2.1.5). Catalysed by aldehyde dehydrogenase (NAD(P)+): Aldh-III.
* 1-Hydroxymethylnaphthalene <=> 1-Naphthaldehyde. 1-Hydroxymethylnaphthalene + NAD+ <=> 1-Naphthaldehyde + NADH + H+ (R06917, EC 1.1.1.1). Catalysed by S-(hydroxymethyl)glutathione dehydrogenase / alcohol dehydrogenase: Fdh.
* (2-Naphthyl)methanol <=> 2-Naphthaldehyde. (2-Naphthyl)methanol + NAD+ <=> 2-Naphthaldehyde + NADH + H+ (R06927, EC 1.1.1.1). Catalysed by S-(hydroxymethyl)glutathione dehydrogenase / alcohol dehydrogenase: Fdh.
* L-Fuconate <=> 2-Dehydro-3-deoxy-L-fuconate. L-Fuconate <=> 2-Dehydro-3-deoxy-L-fuconate + H2O (R03688, EC 4.2.1.68). Catalysed by L-fuconate dehydratase: 122852806.

## Other genes on the map
* Amacr (122853923): alpha-methylacyl-CoA racemase isoform X1 [K01796; EC 5.1.99.4]

## Modules complete in this genome
* Pentose phosphate pathway (Pentose phosphate cycle) (M00004)
* Pentose phosphate pathway, oxidative phase, glucose-6P => ribulose-5P (M00006)
* Pentose phosphate pathway, non-oxidative phase, fructose-6P => ribose-5P (M00007)
